Pathway: Biosynthesis of secondary metabolites - Gimesia algae (part 2 of 2)
KEGG pathway gax01110
Organism: Gimesia algae (Prokaryotes > Bacteria > Planctomycetota > Gimesia)
Derived from the reference map by orthology, which does not show that the pathway is active here.
Only part of this genome's gene assignments is listed here.

Further reactions:
  Acetaldehyde <=> Acetate. Acetaldehyde + NAD+ + H2O <=> Acetate + NADH + H+ (R00710, EC 1.2.1.3). Catalysed by aldehyde dehydrogenase (NAD+): puuC_1 (Pan161_32600), feaB (Pan161_40030).
  Acetate <=> Acetyl-CoA. ATP + Acetate + CoA <=> AMP + Diphosphate + Acetyl-CoA (R00235, EC 6.2.1.1). Catalysed by acetyl-CoA synthetase: acsA (Pan161_01440).
  Malonyl-CoA <=> Dodecanoyl-[acyl-carrier protein]. Malonyl-CoA + Acetyl-CoA <=> Dodecanoyl-[acyl-carrier protein] (R11671). Catalysed by 3-oxoacyl-[acyl-carrier protein] reductase: fabG_5 (Pan161_21740), fabG_8 (Pan161_47020), fabG_10 (Pan161_55990), ycdF_1 (Pan161_56700); enoyl-[acyl-carrier protein] reductase I: fabI_1 (Pan161_09680), fabI_2 (Pan161_48060); [acyl-carrier-protein] S-malonyltransferase: fabD.
  Oxaloacetate <=> Phosphoenolpyruvate. ATP + Oxaloacetate <=> ADP + Phosphoenolpyruvate + CO2 (R00341, EC 4.1.1.49). Catalysed by phosphoenolpyruvate carboxykinase (ATP): pckA (Pan161_14140).
  Pyruvate <=> Phosphoenolpyruvate. ATP + Pyruvate + H2O <=> AMP + Phosphoenolpyruvate + Orthophosphate (R00199, EC 2.7.9.2). Catalysed by pyruvate, water dikinase: ppsA_2 (Pan161_15950), ppsA_3 (Pan161_32140), ppsA_4 (Pan161_52970).
  Pyruvate <=> Phosphoenolpyruvate. ATP + Pyruvate <=> ADP + Phosphoenolpyruvate (R00200, EC 2.7.1.40). Catalysed by pyruvate kinase: pyk (Pan161_58370).
  Pyruvate <=> Acetyl-CoA. Pyruvate + CoA + NAD+ <=> Acetyl-CoA + CO2 + NADH + H+ (R00209, EC 1.2.1.104). Catalysed by pyruvate dehydrogenase E1 component subunit alpha: acoA (Pan161_53030); pyruvate dehydrogenase E1 component subunit beta: pdhB (Pan161_53020); pyruvate dehydrogenase E1 component: aceE (Pan161_37130); dihydrolipoyl dehydrogenase: lpdA, lpd_2; pyruvate dehydrogenase E2 component (dihydrolipoyllysine-residue acetyltransferase): aceF (Pan161_37140), pdhC (Pan161_53010).
  Pyruvate <=> Acetyl-CoA. 2 Reduced ferredoxin + Acetyl-CoA + CO2 + 2 H+ <=> 2 Oxidized ferredoxin + Pyruvate + CoA (R01196, EC 1.2.7.11). Catalysed by 2-oxoglutarate/2-oxoacid ferredoxin oxidoreductase subunit alpha: korA (Pan161_54760); 2-oxoglutarate/2-oxoacid ferredoxin oxidoreductase subunit beta: korB (Pan161_54750).
  Sinapyl alcohol <=> Syringyl lignin (R03919, EC 1.11.1.21). Catalysed by catalase-peroxidase: katG (Pan161_01840).
  L-Tyrosine <=> 3-(4-Hydroxyphenyl)pyruvate. L-Tyrosine + 2-Oxoglutarate <=> 3-(4-Hydroxyphenyl)pyruvate + L-Glutamate (R00734, EC 2.6.1.9). Catalysed by histidinol-phosphate aminotransferase: hisC.
  Coniferyl alcohol <=> Guaiacyl lignin (R02596, EC 1.11.1.21). Catalysed by catalase-peroxidase: katG.
  4-Coumaryl alcohol <=> p-Hydroxyphenyl lignin (R04007, EC 1.11.1.21). Catalysed by catalase-peroxidase: katG.
  Dimethylallyl diphosphate <=> tRNA containing 6-isopentenyladenosine. Dimethylallyl diphosphate + tRNA adenine <=> Diphosphate + tRNA containing 6-isopentenyladenosine (R01122, EC 2.5.1.75). Catalysed by tRNA dimethylallyltransferase: miaA (Pan161_56370).
  Dimethylallyl diphosphate <=> 1-Hydroxy-2-methyl-2-butenyl 4-diphosphate. Dimethylallyl diphosphate + 2 Oxidized ferredoxin + H2O <=> 1-Hydroxy-2-methyl-2-butenyl 4-diphosphate + 2 Reduced ferredoxin + 2 H+ (R08210, EC 1.17.7.4). Catalysed by 4-hydroxy-3-methylbut-2-en-1-yl diphosphate reductase: ispH.
  Chorismate <=> 3-[(1-Carboxyvinyl)oxy]benzoate. Chorismate <=> 3-[(1-Carboxyvinyl)oxy]benzoate + H2O (R10666, EC 4.2.1.151). Catalysed by chorismate dehydratase: mqnA (Pan161_30050).
  3-[(1-Carboxyvinyl)oxy]benzoate <=> 6-Amino-6-deoxyfutalosine. S-Adenosyl-L-methionine + 3-[(1-Carboxyvinyl)oxy]benzoate + H2O <=> 6-Amino-6-deoxyfutalosine + L-Methionine + HCO3- (R10667, EC 2.5.1.120). Catalysed by aminodeoxyfutalosine synthase: mqnE_2 (Pan161_51010).
  Dehypoxanthine futalosine <=> Cyclic dehypoxanthine futalosine. Dehypoxanthine futalosine + S-Adenosyl-L-methionine <=> Cyclic dehypoxanthine futalosine + 5'-Deoxyadenosine + L-Methionine (R08588, EC 1.21.98.1). Catalysed by cyclic dehypoxanthinyl futalosine synthase: mqnE_1 (Pan161_30040).
  Cyclic dehypoxanthine futalosine <=> 1,4-Dihydroxy-6-naphthoate. Cyclic dehypoxanthine futalosine <=> 1,4-Dihydroxy-6-naphthoate + Glycerone (R08589, EC 4.1.99.29). Catalysed by 5,8-dihydroxy-2-naphthoate synthase: mqnD (Pan161_56360).
  2-Oxoglutarate <=> Succinyl-CoA. 2 Reduced ferredoxin + Succinyl-CoA + CO2 + 2 H+ <=> 2 Oxidized ferredoxin + 2-Oxoglutarate + CoA (R01197, EC 1.2.7.11, 1.2.7.3). Catalysed by 2-oxoglutarate/2-oxoacid ferredoxin oxidoreductase subunit alpha: korA; 2-oxoglutarate/2-oxoacid ferredoxin oxidoreductase subunit beta: korB.
  2-Oxoglutarate <=> Succinyl-CoA. 2-Oxoglutarate + CoA + NAD+ <=> Succinyl-CoA + CO2 + NADH + H+ (R08549, EC 1.2.1.105). Catalysed by 2-oxoglutarate dehydrogenase E1 component: sucA (Pan161_40370); dihydrolipoyl dehydrogenase: lpdA, lpd_2; 2-oxoglutarate dehydrogenase E2 component (dihydrolipoamide succinyltransferase): sucB (Pan161_45400).
  L-Glutamate <=> 2-Oxoglutarate. 2 L-Glutamate + NADP+ <=> L-Glutamine + 2-Oxoglutarate + NADPH + H+ (R00114, EC 1.4.1.13). Catalysed by glutamate synthase (NADPH) large chain: gltB_3 (Pan161_25960); glutamate synthase (NADPH) small chain: gltB_2 (Pan161_25950).
  L-Glutamate <=> L-Glutamyl 5-phosphate. ATP + L-Glutamate <=> ADP + L-Glutamyl 5-phosphate (R00239, EC 2.7.2.11). Catalysed by glutamate 5-kinase: proB (Pan161_55120).
  L-Glutamate <=> N-Acetyl-L-glutamate. Acetyl-CoA + L-Glutamate <=> CoA + N-Acetyl-L-glutamate (R00259, EC 2.3.1.1). Catalysed by glutamate N-acetyltransferase / amino-acid N-acetyltransferase: argJ (Pan161_22070).
  N-Acetyl-L-glutamate <=> N-Acetyl-L-glutamate 5-phosphate. ATP + N-Acetyl-L-glutamate <=> ADP + N-Acetyl-L-glutamate 5-phosphate (R02649, EC 2.7.2.8). Catalysed by acetylglutamate kinase: argB (Pan161_39690).
  L-Glutamate + L-Aspartate 4-semialdehyde <=> 2-Oxoglutarate + L-2,4-Diaminobutanoate (R06977, EC 2.6.1.76). Catalysed by diaminobutyrate-2-oxoglutarate transaminase: ectB (Pan161_46700).
  Uroporphyrinogen I <=> Coproporphyrinogen I. Uroporphyrinogen I <=> Coproporphyrinogen I + 4 CO2 (R04972, EC 4.1.1.37). Catalysed by uroporphyrinogen decarboxylase: hemE.
  Coproporphyrinogen III <=> Coproporphyrin III. Coproporphyrinogen III + 3 Oxygen <=> Coproporphyrin III + 3 Hydrogen peroxide (R04178, EC 1.3.3.15). Catalysed by protoporphyrinogen/coproporphyrinogen III oxidase: hemY.
  Heme <=> Heme O. Heme + H2O + trans,trans-Farnesyl diphosphate <=> Heme O + Diphosphate (R07411, EC 2.5.1.141). Catalysed by heme o synthase: ctaB1 (Pan161_26080).
  Heme O <=> Heme A. Heme O + H2O + 2 Acceptor <=> Heme A + 2 Reduced acceptor (R07412, EC 1.17.99.9). Catalysed by heme a synthase: ctaA (Pan161_26070).
  3-Phospho-D-glycerate <=> 3-Phospho-D-glyceroyl phosphate. ATP + 3-Phospho-D-glycerate <=> ADP + 3-Phospho-D-glyceroyl phosphate (R01512, EC 2.7.2.3). Catalysed by phosphoglycerate kinase: pgk (Pan161_29830).
  3-Phospho-D-glycerate <=> 3-Phosphonooxypyruvate. 3-Phospho-D-glycerate + NAD+ <=> 3-Phosphonooxypyruvate + NADH + H+ (R01513, EC 1.1.1.95). Catalysed by D-3-phosphoglycerate dehydrogenase / 2-oxoglutarate reductase: serA_3 (Pan161_30730), hprA_1 (Pan161_43950).
  L-Serine <=> Pyruvate. L-Serine <=> Pyruvate + Ammonia (R00220, EC 4.3.1.19). Catalysed by threonine dehydratase: ilvA (Pan161_04600), tdcB (Pan161_50600).
  O-Phospho-L-serine <=> 3-Phosphonooxypyruvate. O-Phospho-L-serine + 2-Oxoglutarate <=> 3-Phosphonooxypyruvate + L-Glutamate (R04173, EC 2.6.1.52). Catalysed by phosphoserine aminotransferase: serC (Pan161_36260).
  L-Homocysteine <=> L-Methionine. 5-Methyltetrahydrofolate + L-Homocysteine <=> Tetrahydrofolate + L-Methionine (R00946, EC 2.1.1.13). Catalysed by 5-methyltetrahydrofolate--homocysteine methyltransferase: metH (Pan161_32520).
  2-(2'-Methylthio)ethylmalic acid <=> 3-(2'-Methylthio)ethylmalic acid (R08620, EC 4.2.1.170). Catalysed by 3-isopropylmalate/(R)-2-methylmalate dehydratase large subunit: leuC.
  2-Oxo-5-methylthiopentanoic acid <=> Homomethionine. 2-Oxo-5-methylthiopentanoic acid + L-Amino acid <=> Homomethionine + 2-Oxo acid (R08622, EC 2.6.1.-). Catalysed by branched-chain amino acid aminotransferase: ilvE_1, dat, ilvE_2.
  L-Homocysteine <=> L-Methionine. 5-Methyltetrahydropteroyltri-L-glutamate + L-Homocysteine <=> Tetrahydropteroyltri-L-glutamate + L-Methionine (R04405, EC 2.1.1.14). Catalysed by 5-methyltetrahydropteroyltriglutamate--homocysteine methyltransferase: metE (Pan161_26200).
  D-Glycerate <=> 2-Phospho-D-glycerate. D-Glycerate + ATP <=> 2-Phospho-D-glycerate + ADP (R08572, EC 2.7.1.165). Catalysed by glycerate 2-kinase: ttuD (Pan161_24950).
  2-Phospho-D-glycerate <=> Phosphoenolpyruvate. 2-Phospho-D-glycerate <=> Phosphoenolpyruvate + H2O (R00658, EC 4.2.1.11). Catalysed by enolase 1/2/3: eno_2 (Pan161_35620), eno_3 (Pan161_52980), eno_4 (Pan161_59160).
  2-Phospho-D-glycerate <=> 3-Phospho-D-glycerate (R01518, EC 5.4.2.11). Catalysed by 2,3-bisphosphoglycerate-dependent phosphoglycerate mutase: gpmA (Pan161_52850).
  Ammonia <=> L-Glutamine. L-Glutamine + H2O <=> L-Glutamate + Ammonia (R00256, EC 3.5.1.2, 6.3.5.5). Catalysed by carbamoyl-phosphate synthase large subunit: carB; carbamoyl-phosphate synthase small subunit: carA; phosphoribosylformylglycinamidine synthase subunit PurQ / glutaminase: purQ (Pan161_37950).
  L-Proline <=> (S)-1-Pyrroline-5-carboxylate. L-Proline + NAD+ <=> (S)-1-Pyrroline-5-carboxylate + NADH + H+ (R01248, EC 1.5.1.2). Catalysed by pyrroline-5-carboxylate reductase: proC (Pan161_30060).
  L-Proline <=> (S)-1-Pyrroline-5-carboxylate. L-Proline + NADP+ <=> (S)-1-Pyrroline-5-carboxylate + NADPH + H+ (R01251, EC 1.5.1.2). Catalysed by pyrroline-5-carboxylate reductase: proC.
  L-Proline <=> (S)-1-Pyrroline-5-carboxylate. L-Proline + Quinone <=> (S)-1-Pyrroline-5-carboxylate + Hydroquinone (R01253, EC 1.5.5.2). Catalysed by RHH-type transcriptional regulator, proline utilization regulon repressor / proline dehydrogenase / delta 1-pyrroline-5-carboxylate dehydrogenase: rocA1 (Pan161_21910).
  ATP + Glycerol <=> ADP + sn-Glycerol 3-phosphate (R00847, EC 2.7.1.30). Catalysed by glycerol kinase: glpK (Pan161_50330).
  Links D-Glyceraldehyde and D-Glycerate. D-Glyceraldehyde + NAD+ + H2O <=> D-Glycerate + NADH + H+ (R01752, EC 1.2.1.3). Catalysed by aldehyde dehydrogenase (NAD+): puuC_1, feaB.
  Phosphatidate <=> CDP-diacylglycerol. CTP + Phosphatidate <=> Diphosphate + CDP-diacylglycerol (R01799, EC 2.7.7.41). Catalysed by phosphatidate cytidylyltransferase: cdsA (Pan161_47430).
  ADP <=> ATP. ATP + NDP <=> ADP + Nucleoside triphosphate (R00331, EC 2.7.4.6). Catalysed by nucleoside-diphosphate kinase: ndk (Pan161_21780).
  L-Glutamate 5-semialdehyde <=> L-Glutamyl 5-phosphate. L-Glutamate 5-semialdehyde + Orthophosphate + NADP+ <=> L-Glutamyl 5-phosphate + NADPH + H+ (R03313, EC 1.2.1.41). Catalysed by glutamate-5-semialdehyde dehydrogenase: proA_1 (Pan161_22240).
  N-Acetyl-L-glutamate 5-semialdehyde <=> N-Acetyl-L-glutamate 5-phosphate. N-Acetyl-L-glutamate 5-semialdehyde + Orthophosphate + NADP+ <=> N-Acetyl-L-glutamate 5-phosphate + NADPH + H+ (R03443, EC 1.2.1.38). Catalysed by N-acetyl-gamma-glutamyl-phosphate reductase: argC (Pan161_22080).
  sn-Glycerol 3-phosphate <=> Glycerone phosphate. sn-Glycerol 3-phosphate + NAD+ <=> Glycerone phosphate + NADH + H+ (R00842, EC 1.1.1.94). Catalysed by glycerol-3-phosphate dehydrogenase (NAD(P)+): gpsA (Pan161_43850).
  sn-Glycerol 3-phosphate <=> Glycerone phosphate. sn-Glycerol 3-phosphate + NADP+ <=> Glycerone phosphate + NADPH + H+ (R00844, EC 1.1.1.94). Catalysed by glycerol-3-phosphate dehydrogenase (NAD(P)+): gpsA.
  sn-Glycerol 3-phosphate <=> Glycerone phosphate. sn-Glycerol 3-phosphate + FAD <=> Glycerone phosphate + FADH2 (R00848, EC 1.1.5.3). Catalysed by glycerol-3-phosphate dehydrogenase: glpD (Pan161_36520).
  sn-Glycerol 3-phosphate <=> 1-Acyl-sn-glycerol 3-phosphate. Acyl phosphate + sn-Glycerol 3-phosphate <=> 1-Acyl-sn-glycerol 3-phosphate + Orthophosphate (R12241, EC 2.3.1.275). Catalysed by acyl phosphate:glycerol-3-phosphate acyltransferase: plsY (Pan161_27010).
  D-Ribulose 5-phosphate <=> D-Xylulose 5-phosphate (R01529, EC 5.1.3.1). Catalysed by ribulose-phosphate 3-epimerase: rpe (Pan161_09550).
  2-Polyprenyl-6-methoxy-1,4-benzoquinone <=> 2-Polyprenyl-3-methyl-6-methoxy-1,4-benzoquinone. 2-Polyprenyl-6-methoxy-1,4-benzoquinone + S-Adenosyl-L-methionine <=> 2-Polyprenyl-3-methyl-6-methoxy-1,4-benzoquinone + S-Adenosyl-L-homocysteine (R08774). Catalysed by demethylmenaquinone methyltransferase / 2-methoxy-6-polyprenyl-1,4-benzoquinol methylase: ubiE_3.
  D-Fructose 6-phosphate <=> D-Fructose 1,6-bisphosphate. ATP + D-Fructose 6-phosphate <=> ADP + D-Fructose 1,6-bisphosphate (R00756, EC 2.7.1.11). Catalysed by 6-phosphofructokinase 2: pfkB (Pan161_52860); ATP-dependent phosphofructokinase / diphosphate-dependent phosphofructokinase: pfp (Pan161_03430), pfkA (Pan161_05580), pfkA1 (Pan161_11710).
  D-Fructose 1,6-bisphosphate <=> Glycerone phosphate + D-Glyceraldehyde 3-phosphate (R01068, EC 4.1.2.13). Catalysed by fructose-bisphosphate aldolase, class II: fba (Pan161_24880); fructose-bisphosphate aldolase / 6-deoxy-5-ketofructose 1-phosphate synthase: fbaB (Pan161_52870).
  D-Glyceraldehyde 3-phosphate <=> 3-Phospho-D-glyceroyl phosphate. D-Glyceraldehyde 3-phosphate + Orthophosphate + NAD+ <=> 3-Phospho-D-glyceroyl phosphate + NADH + H+ (R01061, EC 1.2.1.12). Catalysed by glyceraldehyde 3-phosphate dehydrogenase (phosphorylating): gapA (Pan161_09540).
  D-Glyceraldehyde 3-phosphate + D-Fructose 6-phosphate <=> D-Erythrose 4-phosphate + D-Xylulose 5-phosphate. D-Fructose 6-phosphate + D-Glyceraldehyde 3-phosphate <=> D-Erythrose 4-phosphate + D-Xylulose 5-phosphate (R01067, EC 2.2.1.1). Catalysed by transketolase: tkt_1 (Pan161_03800), tkt_2 (Pan161_04050), tkt_3 (Pan161_53510), dxs_2 (Pan161_54680), tktA (Pan161_54690).
  D-Glyceraldehyde 3-phosphate + Sedoheptulose 7-phosphate <=> D-Xylulose 5-phosphate + D-Ribose 5-phosphate. Sedoheptulose 7-phosphate + D-Glyceraldehyde 3-phosphate <=> D-Ribose 5-phosphate + D-Xylulose 5-phosphate (R01641, EC 2.2.1.1). Catalysed by transketolase: tkt_1, tkt_2, tkt_3, dxs_2, tktA.
  D-Ribose 5-phosphate <=> 5-Phospho-alpha-D-ribose 1-diphosphate. ATP + D-Ribose 5-phosphate <=> AMP + 5-Phospho-alpha-D-ribose 1-diphosphate (R01049, EC 2.7.6.1). Catalysed by ribose-phosphate pyrophosphokinase: prs_1 (Pan161_36280), prs_2 (Pan161_43810).
  D-Ribose 5-phosphate <=> D-Ribulose 5-phosphate (R01056, EC 5.3.1.6). Catalysed by ribose 5-phosphate isomerase B: ywlF_3 (Pan161_23050), rpiB (Pan161_27330).
  D-Glyceraldehyde 3-phosphate + Sedoheptulose 7-phosphate <=> D-Erythrose 4-phosphate + D-Fructose 6-phosphate. Sedoheptulose 7-phosphate + D-Glyceraldehyde 3-phosphate <=> D-Erythrose 4-phosphate + D-Fructose 6-phosphate (R08575, EC 2.2.1.2). Catalysed by transaldolase: tal_1 (Pan161_03780), tal_2 (Pan161_04030), tal_3 (Pan161_53670).
  D-Fructose 1,6-bisphosphate <=> 6-Deoxy-5-ketofructose 1-phosphate. Methylglyoxal + D-Fructose 1,6-bisphosphate <=> D-Glyceraldehyde 3-phosphate + 6-Deoxy-5-ketofructose 1-phosphate (R10049, EC 2.2.1.11). Catalysed by fructose-bisphosphate aldolase / 6-deoxy-5-ketofructose 1-phosphate synthase: fbaB.
  D-Fructose 6-phosphate <=> D-Fructose 1,6-bisphosphate. Diphosphate + D-Fructose 6-phosphate <=> Orthophosphate + D-Fructose 1,6-bisphosphate (R00764, EC 2.7.1.90). Catalysed by ATP-dependent phosphofructokinase / diphosphate-dependent phosphofructokinase: pfp, pfkA, pfkA1.
  L-2-Aminoadipate <=> 2-Oxoadipate. L-2-Aminoadipate + 2-Oxoglutarate <=> 2-Oxoadipate + L-Glutamate (R01939, EC 2.6.1.39). Catalysed by 2-aminoadipate transaminase: lysN.
  2-Oxoadipate <=> Glutaryl-CoA. 2-Oxoadipate + CoA + NAD+ <=> Glutaryl-CoA + CO2 + NADH + H+ (R01933, EC 1.2.1.-). Catalysed by dihydrolipoyl dehydrogenase: lpdA, lpd_2; 2-oxoglutarate dehydrogenase E2 component (dihydrolipoamide succinyltransferase): sucB.
  Indole <=> L-Tryptophan. L-Serine + Indole <=> L-Tryptophan + H2O (R00674, EC 4.2.1.20). Catalysed by tryptophan synthase alpha chain: trpA.
  S-Adenosyl-L-methionine <=> S-Adenosylmethioninamine. S-Adenosyl-L-methionine + H+ <=> S-Adenosylmethioninamine + CO2 (R00178, EC 4.1.1.50). Catalysed by S-adenosylmethionine decarboxylase: speH (Pan161_06910).
  Agmatine <=> N-Carbamoylputrescine. Agmatine + H2O <=> N-Carbamoylputrescine + Ammonia (R01416, EC 3.5.3.12). Catalysed by agmatine deiminase: aguA (Pan161_51780).
  Isocitrate <=> 2-Oxoglutarate. Isocitrate + NAD+ <=> 2-Oxoglutarate + CO2 + NADH + H+ (R00709, EC 1.1.1.41). Catalysed by isocitrate dehydrogenase (NAD+): icd (Pan161_62070).
  (S)-Malate <=> Fumarate. (S)-Malate <=> Fumarate + H2O (R01082, EC 4.2.1.2). Catalysed by fumarate hydratase, class II: fumC (Pan161_02270).
  D-Glucose 1-phosphate <=> alpha-D-Glucose 6-phosphate (R00959, EC 5.4.2.2). Catalysed by phosphoglucomutase: pgcA_1 (Pan161_26760), pgcA_2 (Pan161_32310).
  alpha-D-Glucose 6-phosphate <=> beta-D-Glucose 6-phosphate (R02739, EC 5.3.1.9). Catalysed by glucose-6-phosphate isomerase: pgi_1 (Pan161_03790), pgi_2 (Pan161_04040), pgi_3 (Pan161_53520).
  beta-D-Glucose 6-phosphate <=> D-Glucono-1,5-lactone 6-phosphate. beta-D-Glucose 6-phosphate + NADP+ <=> D-Glucono-1,5-lactone 6-phosphate + NADPH + H+ (R02736, EC 1.1.1.363, 1.1.1.49). Catalysed by glucose-6-phosphate 1-dehydrogenase: zwf (Pan161_52310).
  D-Glucono-1,5-lactone 6-phosphate <=> 6-Phospho-D-gluconate. D-Glucono-1,5-lactone 6-phosphate + H2O <=> 6-Phospho-D-gluconate (R02035, EC 3.1.1.31). Catalysed by 6-phosphogluconolactonase: pgl_1 (Pan161_11640), pgl_2 (Pan161_34330), pgl_4 (Pan161_47870).
  6-Phospho-D-gluconate <=> D-Ribulose 5-phosphate. 6-Phospho-D-gluconate + NADP+ <=> D-Ribulose 5-phosphate + CO2 + NADPH + H+ (R01528, EC 1.1.1.44). Catalysed by 6-phosphogluconate dehydrogenase: gndA (Pan161_11730).
  6-Phospho-D-gluconate <=> D-Ribulose 5-phosphate. 6-Phospho-D-gluconate + NAD+ <=> D-Ribulose 5-phosphate + CO2 + NADH + H+ (R10221, EC 1.1.1.343). Catalysed by 6-phosphogluconate dehydrogenase: gndA.
  beta-D-Glucose 6-phosphate <=> D-Glucono-1,5-lactone 6-phosphate. beta-D-Glucose 6-phosphate + NAD+ <=> D-Glucono-1,5-lactone 6-phosphate + NADH + H+ (R10907, EC 1.1.1.363). Catalysed by glucose-6-phosphate 1-dehydrogenase: zwf.
  alpha-D-Glucose 6-phosphate <=> beta-D-Fructose 6-phosphate (R02740, EC 5.3.1.9). Catalysed by glucose-6-phosphate isomerase: pgi_1, pgi_2, pgi_3.
  alpha-D-Glucose 6-phosphate <=> D-Fructose 6-phosphate (R13199, EC 5.3.1.9). Catalysed by glucose-6-phosphate isomerase: pgi_1, pgi_2, pgi_3.
  D-Glucose 1-phosphate <=> D-Glucose 6-phosphate (R08639, EC 5.4.2.2). Catalysed by phosphoglucomutase: pgcA_1, pgcA_2.
  D-Glucose 6-phosphate <=> D-Glucose. ATP + D-Glucose <=> ADP + D-Glucose 6-phosphate (R00299, EC 2.7.1.2). Catalysed by glucokinase: glcK_1 (Pan161_48860), glcK_2 (Pan161_57380).
  D-Glucono-1,5-lactone <=> D-Gluconic acid. D-Glucono-1,5-lactone + H2O <=> D-Gluconic acid (R01519, EC 3.1.1.17). Catalysed by gluconolactonase: gnl_1 (Pan161_02290), gnl_2 (Pan161_03200), gnl_3 (Pan161_24290), gnl_5 (Pan161_45390).
  D-Glucose 6-phosphate <=> D-Fructose 6-phosphate (R00771, EC 5.3.1.9). Catalysed by glucose-6-phosphate isomerase: pgi_1, pgi_2, pgi_3.
  1D-myo-Inositol 3-phosphate <=> myo-Inositol. 1D-myo-Inositol 3-phosphate + H2O <=> myo-Inositol + Orthophosphate (R01187, EC 3.1.3.25). Catalysed by myo-inositol-1(or 4)-monophosphatase: suhB (Pan161_23840).
  Starch <=> D-Glucose 1-phosphate. Starch + Orthophosphate <=> Amylose + D-Glucose 1-phosphate (R02111, EC 2.4.1.1). Catalysed by glycogen phosphorylase: malP_1 (Pan161_25710); 4-alpha-glucanotransferase: malQ_1 (Pan161_04020), malQ_2 (Pan161_53530); 4-alpha-glucanotransferase: amyA (Pan161_44070).
  L-Homoserine <=> O-Succinyl-L-homoserine. Succinyl-CoA + L-Homoserine <=> CoA + O-Succinyl-L-homoserine (R01777, EC 2.3.1.46). Catalysed by homoserine O-acetyltransferase/O-succinyltransferase: metX (Pan161_47140).
  Succinate <=> Succinyl-CoA. ATP + Succinate + CoA <=> ADP + Orthophosphate + Succinyl-CoA (R00405, EC 6.2.1.5). Catalysed by succinyl-CoA synthetase alpha subunit: sucD_2 (Pan161_21790); succinyl-CoA synthetase beta subunit: sucC (Pan161_21800).
  Succinate <=> Fumarate. Quinone + Succinate <=> Hydroquinone + Fumarate (R02164, EC 1.3.5.1). Catalysed by succinate dehydrogenase flavoprotein subunit: frdA (Pan161_22420); succinate dehydrogenase iron-sulfur subunit: frdB (Pan161_22410).
  L-Threonine <=> 2-Oxobutanoate. L-Threonine <=> 2-Oxobutanoate + Ammonia (R00996, EC 4.3.1.19). Catalysed by threonine dehydratase: ilvA, tdcB.
  Fe-coproporphyrin III <=> Coproporphyrin III. Fe-coproporphyrin III + 2 H+ <=> Coproporphyrin III + Fe2+ (R11329, EC 4.99.1.9). Catalysed by protoporphyrin/coproporphyrin ferrochelatase: hemH.
  Aminofructose 6-phosphate <=> Iminoerythrose 4-phosphate. Aminofructose 6-phosphate + D-Ribose 5-phosphate <=> Iminoerythrose 4-phosphate + Sedoheptulose 7-phosphate (R06590, EC 2.2.1.1). Catalysed by transketolase: tkt_1, tkt_2, tkt_3, dxs_2, tktA.
  AMP <=> ADP. ATP + AMP <=> 2 ADP (R00127, EC 2.7.4.3). Catalysed by adenylate kinase: adk_2 (Pan161_48210).
  IMP <=> 1-(5'-Phosphoribosyl)-5-formamido-4-imidazolecarboxamide. IMP + H2O <=> 1-(5'-Phosphoribosyl)-5-formamido-4-imidazolecarboxamide (R01127, EC 3.5.4.10). Catalysed by phosphoribosylaminoimidazolecarboxamide formyltransferase / IMP cyclohydrolase: purH (Pan161_35760).
  IMP <=> Xanthosine 5'-phosphate. IMP + NAD+ + H2O <=> Xanthosine 5'-phosphate + NADH + H+ (R01130, EC 1.1.1.205). Catalysed by IMP dehydrogenase: guaB (Pan161_59210).
  Xanthosine 5'-phosphate <=> Xanthine. Xanthosine 5'-phosphate + Diphosphate <=> Xanthine + 5-Phospho-alpha-D-ribose 1-diphosphate (R02142, EC 2.4.2.8). Catalysed by hypoxanthine phosphoribosyltransferase: hpt (Pan161_00050).
  Xanthosine 5'-phosphate <=> Xanthosine. Xanthosine 5'-phosphate + H2O <=> Xanthosine + Orthophosphate (R02719, EC 3.1.3.5). Catalysed by 5'-nucleotidase: yutF (Pan161_41110); 5'/3'-nucleotidase: surE (Pan161_40330).
  Xanthosine <=> Xanthine. Xanthosine + Orthophosphate <=> Xanthine + alpha-D-Ribose 1-phosphate (R02297, EC 2.4.2.1). Catalysed by purine-nucleoside phosphorylase: punA (Pan161_17440).
  Sulfate <=> Adenylyl sulfate. ATP + Sulfate <=> Diphosphate + Adenylyl sulfate (R00529, EC 2.7.7.4). Catalysed by sulfate adenylyltransferase: sat (Pan161_36080).
  L-Asparagine <=> L-Aspartate. ATP + L-Aspartate + L-Glutamine + H2O <=> AMP + Diphosphate + L-Asparagine + L-Glutamate (R00578, EC 6.3.5.4). Catalysed by asparagine synthase (glutamine-hydrolysing): asnB_2 (Pan161_17580), asnO (Pan161_48150).
  N-Acetylornithine <=> L-Ornithine. N-Acetylornithine + H2O <=> Acetate + L-Ornithine (R00669, EC 3.5.1.16). Catalysed by acetylornithine deacetylase: argE_1 (Pan161_09270).
  (S)-Lactate <=> Pyruvate. (S)-Lactate + NAD+ <=> Pyruvate + NADH + H+ (R00703, EC 1.1.1.27). Catalysed by L-lactate dehydrogenase: ldh_1 (Pan161_51220).
  5-Phosphoribosylamine <=> 5-Phospho-alpha-D-ribose 1-diphosphate. 5-Phosphoribosylamine + Diphosphate + L-Glutamate <=> L-Glutamine + 5-Phospho-alpha-D-ribose 1-diphosphate + H2O (R01072, EC 2.4.2.14). Catalysed by amidophosphoribosyltransferase: purF (Pan161_55130).
  L-Leucine <=> 4-Methyl-2-oxopentanoate. L-Leucine + 2-Oxoglutarate <=> 4-Methyl-2-oxopentanoate + L-Glutamate (R01090, EC 2.6.1.42). Catalysed by branched-chain amino acid aminotransferase: ilvE_1, dat, ilvE_2.
  alpha-D-Glucose <=> beta-D-Glucose (R01602, EC 5.1.3.3). Catalysed by aldose 1-epimerase: galM (Pan161_02710), mro (Pan161_25560).
  beta-D-Glucose <=> beta-D-Glucose 6-phosphate. ATP + beta-D-Glucose <=> ADP + beta-D-Glucose 6-phosphate (R01600, EC 2.7.1.2). Catalysed by glucokinase: glcK_1, glcK_2.
  Apo-[acyl-carrier protein] <=> Acyl-carrier protein. CoA + Apo-[acyl-carrier protein] <=> Adenosine 3',5'-bisphosphate + Acyl-carrier protein (R01625, EC 2.7.8.7). Catalysed by holo-[acyl-carrier protein] synthase: acpS (Pan161_51470).
  alpha-D-Glucose <=> alpha-D-Glucose 6-phosphate. ATP + alpha-D-Glucose <=> ADP + alpha-D-Glucose 6-phosphate (R01786, EC 2.7.1.2). Catalysed by glucokinase: glcK_1, glcK_2.
  N-Acetylornithine <=> N-Acetyl-L-glutamate 5-semialdehyde. N-Acetylornithine + 2-Oxoglutarate <=> N-Acetyl-L-glutamate 5-semialdehyde + L-Glutamate (R02283, EC 2.6.1.11). Catalysed by acetylornithine/N-succinyldiaminopimelate aminotransferase: argD (Pan161_44770).
  5-Phosphoribosylamine <=> 5'-Phosphoribosylglycinamide. ATP + 5-Phosphoribosylamine + Glycine <=> ADP + Orthophosphate + 5'-Phosphoribosylglycinamide (R04144, EC 6.3.4.13). Catalysed by phosphoribosylamine---glycine ligase: purD (Pan161_12140).
  5'-Phosphoribosylglycinamide <=> 5'-Phosphoribosyl-N-formylglycinamide. 10-Formyltetrahydrofolate + 5'-Phosphoribosylglycinamide <=> Tetrahydrofolate + 5'-Phosphoribosyl-N-formylglycinamide (R04325, EC 2.1.2.2). Catalysed by phosphoribosylglycinamide formyltransferase 1: purN (Pan161_51070).
  5'-Phosphoribosyl-N-formylglycinamide <=> 2-(Formamido)-N1-(5'-phosphoribosyl)acetamidine. ATP + 5'-Phosphoribosyl-N-formylglycinamide + L-Glutamine + H2O <=> ADP + Orthophosphate + 2-(Formamido)-N1-(5'-phosphoribosyl)acetamidine + L-Glutamate (R04463, EC 6.3.5.3). Catalysed by phosphoribosylformylglycinamidine synthase subunit PurQ / glutaminase: purQ; phosphoribosylformylglycinamidine synthase subunit PurSL: purL (Pan161_23690).
  2-(Formamido)-N1-(5'-phosphoribosyl)acetamidine <=> Aminoimidazole ribotide. ATP + 2-(Formamido)-N1-(5'-phosphoribosyl)acetamidine <=> ADP + Orthophosphate + Aminoimidazole ribotide (R04208, EC 6.3.3.1). Catalysed by phosphoribosylformylglycinamidine cyclo-ligase: purM (Pan161_29520).
  Aminoimidazole ribotide <=> 5-Carboxyamino-1-(5-phospho-D-ribosyl)imidazole. ATP + Aminoimidazole ribotide + HCO3- <=> ADP + Orthophosphate + 5-Carboxyamino-1-(5-phospho-D-ribosyl)imidazole (R07404, EC 6.3.4.18). Catalysed by 5-(carboxyamino)imidazole ribonucleotide synthase: purK (Pan161_27800).
  5-Carboxyamino-1-(5-phospho-D-ribosyl)imidazole <=> 1-(5-Phospho-D-ribosyl)-5-amino-4-imidazolecarboxylate (R07405, EC 5.4.99.18). Catalysed by 5-(carboxyamino)imidazole ribonucleotide mutase: purE (Pan161_27790).
  1-(5-Phospho-D-ribosyl)-5-amino-4-imidazolecarboxylate <=> 1-(5'-Phosphoribosyl)-5-amino-4-(N-succinocarboxamide)-imidazole. ATP + 1-(5-Phospho-D-ribosyl)-5-amino-4-imidazolecarboxylate + L-Aspartate <=> ADP + Orthophosphate + 1-(5'-Phosphoribosyl)-5-amino-4-(N-succinocarboxamide)-imidazole (R04591, EC 6.3.2.6). Catalysed by phosphoribosylaminoimidazole-succinocarboxamide synthase: purC (Pan161_28500).
  1-(5'-Phosphoribosyl)-5-amino-4-(N-succinocarboxamide)-imidazole <=> 1-(5'-Phosphoribosyl)-5-amino-4-imidazolecarboxamide. 1-(5'-Phosphoribosyl)-5-amino-4-(N-succinocarboxamide)-imidazole <=> Fumarate + 1-(5'-Phosphoribosyl)-5-amino-4-imidazolecarboxamide (R04559, EC 4.3.2.2). Catalysed by adenylosuccinate lyase: purB (Pan161_50630).
  1-(5'-Phosphoribosyl)-5-amino-4-imidazolecarboxamide <=> 1-(5'-Phosphoribosyl)-5-formamido-4-imidazolecarboxamide. 10-Formyltetrahydrofolate + 1-(5'-Phosphoribosyl)-5-amino-4-imidazolecarboxamide <=> Tetrahydrofolate + 1-(5'-Phosphoribosyl)-5-formamido-4-imidazolecarboxamide (R04560, EC 2.1.2.3). Catalysed by phosphoribosylaminoimidazolecarboxamide formyltransferase / IMP cyclohydrolase: purH.
  2-Octaprenyl-6-methoxy-1,4-benzoquinone <=> 2-Octaprenyl-3-methyl-6-methoxy-1,4-benzoquinone. 2-Octaprenyl-6-methoxy-1,4-benzoquinone + S-Adenosyl-L-methionine <=> 2-Octaprenyl-3-methyl-6-methoxy-1,4-benzoquinone + S-Adenosyl-L-homocysteine (R04990). Catalysed by demethylmenaquinone methyltransferase / 2-methoxy-6-polyprenyl-1,4-benzoquinol methylase: ubiE_3.
  Diplopterol <=> Squalene. Squalene + H2O <=> Diplopterol (R07323, EC 4.2.1.129). Catalysed by squalene-hopene/tetraprenyl-beta-curcumene cyclase: shc_1 (Pan161_10520), shc_2 (Pan161_47550).
  D-Fructose <=> D-Fructose 6-phosphate. ATP + D-Fructose <=> ADP + D-Fructose 6-phosphate (R00760, EC 2.7.1.4). Catalysed by fructokinase: kdgK_2 (Pan161_30770).
  UDP-glucose <=> Sucrose 6'-phosphate. UDP-glucose + D-Fructose 6-phosphate <=> UDP + Sucrose 6'-phosphate (R00766, EC 2.4.1.14). Catalysed by sucrose-phosphate synthase: mfpsA (Pan161_09050).
  Prephytoene diphosphate <=> all-trans-Phytoene + Diphosphate (R07270, EC 2.5.1.32). Catalysed by 15-cis-phytoene synthase: crtB_1.
  Enzyme N6-(dihydrolipoyl)lysine + NAD+ <=> Enzyme N6-(lipoyl)lysine + NADH + H+ (R07618, EC 1.8.1.4). Catalysed by dihydrolipoyl dehydrogenase: lpdA, lpd_2.

Other genes on the map:
  ppdK (Pan161_23520): pyruvate, orthophosphate dikinase [K01006; EC 2.7.9.1]
  pdc (Pan161_51810): pyruvate decarboxylase [K01568; EC 4.1.1.1]
  plsX (Pan161_22810): phosphate acyltransferase [K03621; EC 2.3.1.274]

Modules complete in this genome:
  Lysine biosynthesis, DAP aminotransferase pathway, aspartate => lysine (M00527)
  Valine/isoleucine biosynthesis, pyruvate => valine / 2-oxobutanoate => isoleucine (M00019)
  Cysteine biosynthesis, serine => cysteine (M00021)
  Shikimate pathway, phosphoenolpyruvate + erythrose-4P => chorismate (M00022)
  Leucine biosynthesis, 2-oxoisovalerate => 2-oxoisocaproate (M00432)
  dTDP-L-Rha biosynthesis, Glc-1P => dTDP-L-Rha (M00793)
  Ornithine-ammonia cycle (M00978)
